Path2Models BMID000000141652: Lysine degradation
Organism: Nitrobacter hamburgensis (strain X14 / DSM 10229)
11 reactions and 19 genes.
The model assigns no subsystems; reactions are grouped by the KEGG pathway of their KEGG reaction, so a group may be only a fragment of its pathway. Arrows are two-way because the pipeline did not curate directions.

1. (S)-3-Hydroxybutanoyl-CoA hydro-lyase, EC 4.2.1.-, 4.2.1.116, 4.2.1.17, 4.2.1.55
   H2O + crotonoyl-CoA(4-) <-> (S)-3-hydroxybutanoyl-CoA(4-)  (intracellular)
   Genes: Nham_1087 or Nham_2557 or Nham_2662 or MetaCyc_GHP7_799_MONOMER or MetaCyc_GHP7_953_MONOMER or MetaCyc_GHP7_2707_MONOMER

2. (S)-3-Hydroxybutanoyl-CoA:NAD+ oxidoreductase, EC 1.1.1.157, 1.1.1.211, 1.1.1.35
   H(+) + NADH(2-) + acetoacetyl-CoA(4-) <-> (S)-3-hydroxybutanoyl-CoA(4-) + NAD(+)  (intracellular)
   Genes: Nham_0357 or Nham_1087 or Nham_3479

3. 4-Trimethylammoniobutanal:NAD+ 1-oxidoreductase, EC 1.2.1.3, 1.2.1.47
   H2O + NAD(+) + 4-trimethylammoniobutanal <-> 2 H(+) + NADH(2-) + 4-(trimethylammonio)butanoate  (intracellular)
   Genes: Nham_3110

4. Butanoyl-CoA:(acceptor) 2,3-oxidoreductase, EC 1.3.1.44, 1.3.8.1, 1.3.99.2
   H(+) + NADH(2-) + crotonoyl-CoA(4-) <-> butanoyl-CoA + NAD(+)  (intracellular)
   Genes: Nham_2558 or Nham_1085

5. N6-(L-1,3-Dicarboxypropyl)-L-lysine:NAD+ oxidoreductase, EC 1.5.1.9
   H2O + L-saccharopine + NAD(+) <-> H(+) + NADH(2-) + allysine zwitterion + L-glutamate  (intracellular)
   Genes: MetaCyc_GHP7_2508_MONOMER

6. Acetyl-CoA:acetyl-CoA C-acetyltransferase, EC 2.3.1.16, 2.3.1.9
   CoA + acetoacetyl-CoA(4-) <-> 2 acetyl-CoA(4-)  (intracellular)
   Genes: Nham_1086 or Nham_2560

7. D-Lysine:2-oxocarboxylate aminotransferase, EC 2.6.1.21
   a 2-oxocarboxylate + D-lysinium(1+) <-> a D-amino acid + 6-amino-2-oxohexanoic acid zwitterion  (intracellular)
   Genes: Nham_1840

8. 2-Oxoadipate:lipoamde 2-oxidoreductase(decarboxylating and acceptor-succinylating), EC 1.2.4.2
   2 H(+) + 2-oxoadipate(2-) + Enzyme N6-(lipoyl)lysine <-> CO(2) + [Dihydrolipoyllysine-residue succinyltransferase] S-glutaryldihydrolipoyllysine  (intracellular)
   Genes: Nham_0542

9. Glutaryl-CoA:dihydrolipoamide S-succinyltransferase, EC 2.3.1.61
   dihydrolipoylprotein + glutaryl-CoA(5-) <-> CoA + [Dihydrolipoyllysine-residue succinyltransferase] S-glutaryldihydrolipoyllysine  (intracellular)
   Genes: Nham_0541

10. Glutaryl-CoA:(acceptor) 2,3-oxidoreductase (decarboxylating), EC 1.3.8.6, 1.3.99.7
   CO(2) + crotonoyl-CoA(4-) + a reduced electron-transfer flavoprotein <-> Electron-transferring flavoprotein + glutaryl-CoA(5-)  (intracellular)
   Genes: Nham_0753

11. L-Lysine 2,3-aminomutase, EC 5.4.3.2
   L-lysinium(1+) <-> (3S)-3,6-diammoniohexanoate  (intracellular)
   Genes: Nham_2300